1951596.0 (lanl/friendlyNets): Fatty acid elongation
Organism: Clostridiales bacterium UBA643
6 reactions and 1 gene.
The model file names no subsystems; reactions are grouped by the subsystem or pathway that their identifiers have in BiGG, VMH, KEGG or MetaCyc, so a group may be only a fragment of its pathway.

- Hexanoyl-CoA + Acetyl-CoA <-> 3-Oxooctanoyl-CoA + CoA in the cytosol. Hexanoyl-CoA:acetyl-CoA C-acyltransferase (EC 2.3.1.16), encoded by NLM09158.1.
- Octanoyl-CoA + Acetyl-CoA <-> 3-Oxodecanoyl-CoA + CoA in the cytosol. Octanoyl-CoA:acetyl-CoA C-acyltransferase (EC 2.3.1.16), encoded by NLM09158.1 or NLM09158.1.
- Myristoyl-CoA + Acetyl-CoA <-> 3-Oxopalmitoyl-CoA + CoA in the cytosol. myristoyl-CoA:acetylCoA C-myristoyltransferase (EC 2.3.1.155, 2.3.1.16), encoded by NLM09158.1.
- Decanoyl-CoA + Acetyl-CoA <-> 3-Oxododecanoyl-CoA + CoA in the cytosol. Decanoyl-CoA:acetyl-CoA C-acyltransferase (EC 2.3.1.16), encoded by NLM09158.1 or NLM09158.1.
- Acetyl-CoA + Butyryl-CoA <-> 3-Oxohexanoyl-CoA + CoA in the cytosol. butanoyl-CoA:acetyl-CoA C-butanoyltransferase (EC 2.3.1.16, 2.3.1.9), encoded by NLM09158.1 or NLM09158.1.
- Lauroyl-CoA + Acetyl-CoA <-> 3-Oxotetradecanoyl-CoA + CoA in the cytosol. Lauroyl-CoA:acetyl-CoA C-acyltransferase (EC 2.3.1.16), encoded by NLM09158.1 or NLM09158.1.